AGORA2 Helicobacter pylori Hp H 11: Fatty acid oxidation
Organism: Helicobacter pylori Hp H 11
9 reactions and 5 genes.
Reactions are grouped by the subsystem they have in other AGORA2 strains.

1. acetyl-CoA C-acyltransferase (butanoyl-CoA) (r), EC 2.3.1.16
   Acetyl-CoA + Butanoyl-CoA <-> 3-Oxohexanoyl-CoA + CoA  (cytoplasm)
   Genes: AYS41_RS04260 or WP_001006971.1 or AYS41_RS04260

2. acetyl-CoA C-acyltransferase (hexanoyl-CoA) (r), EC 2.3.1.16
   Acetyl-CoA + Hexanoyl-CoA (n-C6:0CoA) <-> 3-Oxooctanoyl-CoA + CoA  (cytoplasm)
   Genes: AYS41_RS04260

3. acetyl-CoA C-acyltransferase (octanoyl-CoA) (r), EC 2.3.1.16
   Acetyl-CoA + Octanoyl-CoA (n-C8:0CoA) <-> 3-Oxodecanoyl-CoA + CoA  (cytoplasm)
   Genes: AYS41_RS04260

4. acetyl-CoA C-acyltransferase (decanoyl-CoA) (r), EC 2.3.1.16
   Acetyl-CoA + Decanoyl-CoA (n-C10:0CoA) <-> 3-Oxododecanoyl-CoA + CoA  (cytoplasm)
   Genes: AYS41_RS04260

5. acetyl-CoA C-acyltransferase (dodecanoyl-CoA) (r), EC 2.3.1.16
   Acetyl-CoA + Dodecanoyl-CoA (n-C12:0CoA) <-> 3-Oxotetradecanoyl-CoA + CoA  (cytoplasm)
   Genes: AYS41_RS04260

6. acetyl-CoA C-acyltransferase (tetradecanoyl-CoA) (r), EC 2.3.1.16
   Acetyl-CoA + Tetradecanoyl-CoA (n-C14:0CoA) <-> 3-oxopalmitoyl-CoA(4-) + CoA  (cytoplasm)
   Genes: AYS41_RS04260

7. O-Acylcarnitine acylhydrolase
   H2O + O-Acylcarnitine <-> R total + L-Carnitine + H+  (cytoplasm)
   Genes: WP_000542206.1

8. Fatty-Acyl-Acp Hydrolase, EC 3.1.2.14
   Dodecanoyl-ACP (n-C12:0ACP) + H2O <-> acyl carrier protein + laurate + H+  (cytoplasm)

9. Acetyl Coenzyme A Acp Transacylase, EC 2.3.1.38
   acyl carrier protein + Acetyl-CoA <-> Acetyl-ACP + CoA  (cytoplasm)
   Genes: AYS41_RS02100 and AYS41_RS03610

Genes: AYS41_RS04260, WP_001006971.1, WP_000542206.1, AYS41_RS02100, AYS41_RS03610